Cell wall biosynthesis in Acinetobacter baumannii AB307 0294
Subsystem of AGORA2 Acinetobacter baumannii AB307 0294, a genome-scale metabolic model of Acinetobacter baumannii AB307 0294, version 2.01. It holds 34 reactions and 20 genes.

1. Ethanolamine ammonia-lyase, EC 4.3.1.7
   Ethanolamine → Acetaldehyde + Ammonium  (cytosol)
   Genes: ABBFA_RS06750 or ABBFA_RS06745
   Rhea 15316; KEGG R00749; MetaNetX MNXR97968

2. glucosamine-1-phosphate N-acetyltransferase, EC 2.3.1.157
   Acetyl-CoA + D-Glucosamine 1-phosphate → N-Acetyl-D-glucosamine 1-phosphate + CoA + H+  (cytosol)
   Genes: 557600.4.85_5_4.peg
   MetaNetX MNXR2417

3. glutamine synthetase (uaaAgld), EC 6.3.1.2
   ATP + Ammonium + Undecaprenyl-diphospho-N-acetylmuramoyl-(N-acetylglucosamine)-L-alanyl-D-glutamyl-L-lysyl-D-alanyl-D-alanine → ADP + H+ + phosphate + Undecaprenyl-diphospho-N-acetylmuramoyl-(N-acetylglucosamine)-L-alanyl-D-glutaminyl-L-lysyl-D-alanyl-D-alanine  (cytosol)
   Genes: ABBFA_RS05395
   MetaNetX MNXR83019

4. 3-hydroxybutyryl-CoA dehydrogenase, EC 1.1.1.157
   3-hydroxyadipyl-CoA + NAD+ → 2 H+ + NADH + 3-Oxoadipyl-CoA  (cytosol)

5. Hexadecanoyl(palmitoyl)-glycerol-3-phosphate O-acyltransferase
   Glycerol 3-phosphate + fa6coa,Iso-C16:0 CoA Isohexadecanoyl-CoA ⇌ 1-hexadecanoyl-sn-glycerol 3-phosphate + CoA  (cytosol)
   Genes: ABBFA_RS02120
   MetaNetX MNXR80496

6. phosphoglucosamine mutase, EC 5.4.2.10
   D-Glucosamine 1-phosphate ⇌ D-Glucosamine 6-phosphate  (cytosol)
   Genes: 557600.4.157_3.peg
   MetaNetX MNXR4183

7. Polyglycerol-phosphate alpha-glucosyltransferase
   Prenol-45n teichoic acid + 45 UDPglucose ⇌ 45 H+ + Prenol-45n teichoic acid-glucose substituted + 45 UDP  (cytosol)
   Genes: ABBFA_RS03905 or ABBFA_RS02860
   MetaNetX MNXR80491

8. Stearoyl-glycerol-3-phosphate O-acyltransferase
   Glycerol 3-phosphate + Stearoyl-CoA (n-C18:0CoA) → 1-octadecanoyl-sn-glycerol 3-phosphate + CoA  (cytosol)
   Genes: ABBFA_RS02120
   MetaNetX MNXR92341

9. Tetradecanoyl-CoA(myristoyl)-glycerol-3-phosphate O-acyltransferase
   Glycerol 3-phosphate + Tetradecanoyl-CoA (n-C14:0CoA) ⇌ 1-tetradecanoyl-sn-glycerol 3-phosphate + CoA  (cytosol)
   Genes: ABBFA_RS02120
   MetaNetX MNXR28660

10. DTDP-4-Dehydrorhamnose 3, 5-Epimerase, EC 5.1.3.13
   dTDP-4-dehydro-6-deoxy-alpha-D-glucose(2-) → dTDP-4-dehydro-6-deoxy-L-mannose(2-)  (cytosol)
   MetaNetX MNXR74752

11. Myristoyl-lipoteichoic acid synthesis n=24 linked glucose substituted
   Myristoyllipoteichoic acid (n=24), linked, unsubstituted + 24 UDPglucose ⇌ 24 H+ + Myristoyllipoteichoic acid (n=24), linked, glucose substituted + 24 UDP  (cytosol)
   Genes: ABBFA_RS02860 or ABBFA_RS03905
   MetaNetX MNXR80535

12. Palmitoyl-lipoteichoic acid synthesis n=24 linked glucose substituted
   Palmitoyllipoteichoic acid (n=24), linked, unsubstituted + 24 UDPglucose ⇌ 24 H+ + Palmitoyllipoteichoic acid (n=24), linked, glucose substituted + 24 UDP  (cytosol)
   Genes: ABBFA_RS02860 or ABBFA_RS03905
   MetaNetX MNXR80534

13. Stearoyl-lipoteichoic acsd synthesis n=24 linked glucose substituted
   Stearoyllipoteichoic acid (n=24), linked, unsubstituted + 24 UDPglucose ⇌ 24 H+ + Stearoyllipoteichoic acid (n=24), linked, glucose substituted + 24 UDP  (cytosol)
   Genes: ABBFA_RS02860 or ABBFA_RS03905
   MetaNetX MNXR80536

14. Anteisopentadecanoyl-lipoteichoic acid synthesis n=24 linked glucose substituted
   Anteisopentadecanoyllipoteichoic acid (n=24), linked, unsubstituted + 24 UDPglucose ⇌ Anteisopentadecanoyllipoteichoic acid (n=24), linked, glucose substituted + 24 H+ + 24 UDP  (cytosol)
   Genes: ABBFA_RS03905 or ABBFA_RS02860
   MetaNetX MNXR80541

15. Anteisoheptadecanoyl-lipoteichoic acid synthesis n=24 linked glucose substituted
   Anteisoheptadecanoyllipoteichoic acid (n=24), linked, unsubstituted + 24 UDPglucose ⇌ Anteisoheptadecanoyllipoteichoic acid (n=24), linked, glucose substituted + 24 H+ + 24 UDP  (cytosol)
   Genes: ABBFA_RS03905 or ABBFA_RS02860
   MetaNetX MNXR80538

16. Isotetradecanoyl-lipoteichoic acid synthesis n=24 linked glucose substituted
   Isotetradecanoyllipoteichoic acid (n=24), linked, unsubstituted + 24 UDPglucose ⇌ 24 H+ + Isotetradecanoyllipoteichoic acid (n=24), linked, glucose substituted + 24 UDP  (cytosol)
   Genes: ABBFA_RS02860 or ABBFA_RS03905
   MetaNetX MNXR80539

17. Isopentadecanoyl-lipoteichoic acid synthesis n=24 linked glucose substituted
   Isopentadecanoyllipoteichoic acid (n=24), linked, unsubstituted + 24 UDPglucose ⇌ 24 H+ + Isopentadecanoyllipoteichoic acid (n=24), linked, glucose substituted + 24 UDP  (cytosol)
   Genes: ABBFA_RS02860 or ABBFA_RS03905
   MetaNetX MNXR80540

18. Isohexadecanoyl-lipoteichoic acid synthesis n=24 linked glucose substituted
   Isohexadecanoyllipoteichoic acid (n=24), linked, unsubstituted + 24 UDPglucose ⇌ 24 H+ + Isohexadecanoyllipoteichoic acid (n=24), linked, glucose substituted + 24 UDP  (cytosol)
   Genes: ABBFA_RS03905 or ABBFA_RS02860
   MetaNetX MNXR80542

19. Isoheptadecanoyl-lipoteichoic acid synthesis n=24 linked glucose substituted
   Isoheptadecanoyllipoteichoic acid (n=24), linked, unsubstituted + 24 UDPglucose ⇌ 24 H+ + Isoheptadecanoyllipoteichoic acid (n=24), linked, glucose substituted + 24 UDP  (cytosol)
   Genes: ABBFA_RS03905 or ABBFA_RS02860
   MetaNetX MNXR80537

20. UDP-N-acetylenolpyruvoylglucosamine reductase, EC 1.1.1.158
   H+ + NADPH + UDP-N-acetyl-3-O-(1-carboxyvinyl)-D-glucosamine → NADP+ + UDP-N-acetylmuramate  (cytosol)
   Genes: ABBFA_RS07065
   MetaNetX MNXR55988

21. UDP-N-acetylmuramoyl-L-alanine synthetase, EC 6.3.2.8
   L-alanine + ATP + UDP-N-acetylmuramate → ADP + H+ + phosphate + UDP-N-acetylmuramoyl-L-alanine  (cytosol)
   Genes: ABBFA_RS00730
   MetaNetX MNXR55986

22. UDP-N-acetylmuramoyl-L-alanyl-D-glutamate synthetase, EC 6.3.2.9
   ATP + D-Glutamate + UDP-N-acetylmuramoyl-L-alanine → ADP + H+ + phosphate + UDP-N-acetylmuramoyl-L-alanyl-D-glutamate  (cytosol)
   Genes: ABBFA_RS16315
   MetaNetX MNXR5205

23. UDP-N-acetylmuramoyl-L-alanyl-D-glutamyl-meso-2,6-diaminopimelate synthetase, EC 6.3.2.13
   meso-2,6-Diaminoheptanedioate + ATP + UDP-N-acetylmuramoyl-L-alanyl-D-glutamate → ADP + H+ + phosphate + UDP-N-acetylmuramoyl-L-alanyl-D-gamma-glutamyl-meso-2,6-diaminopimelate  (cytosol)
   Genes: ABBFA_RS01575
   MetaNetX MNXR5186

24. UDP-N-acetylmuramoyl-L-alanyl-D-glutamyl-meso-2,6-diaminopimeloyl-D-alanyl-D-alanine synthetase, EC 6.3.2.15
   D-Alanyl-D-alanine + ATP + UDP-N-acetylmuramoyl-L-alanyl-D-gamma-glutamyl-meso-2,6-diaminopimelate → ADP + H+ + phosphate + UDP-N-acetylmuramoyl-L-alanyl-D-glutamyl-meso-2,6-diaminopimeloyl-D-alanyl-D-alanine  (cytosol)
   MetaNetX MNXR5251

25. phospho-N-acetylmuramoyl-pentapeptide-transferase (meso-2,6-diaminopimelate), EC 2.7.8.13
   Undecaprenyl phosphate + UDP-N-acetylmuramoyl-L-alanyl-D-glutamyl-meso-2,6-diaminopimeloyl-D-alanyl-D-alanine → Undecaprenyl-diphospho-N-acetylmuramoyl-L-alanyl-D-glutamyl-meso-2,6-diaminopimeloyl-D-alanyl-D-alanine + UMP  (cytosol)
   Genes: ABBFA_RS01585
   MetaNetX MNXR4101

26. UDP-N-acetylglucosamine-N-acetylmuramyl-(pentapeptide)pyrophosphoryl-undecaprenol N-acetylglucosamine transferase, EC 2.4.1.227
   UDP-N-acetyl-alpha-D-glucosamine(2-) + Undecaprenyl-diphospho-N-acetylmuramoyl-L-alanyl-D-glutamyl-meso-2,6-diaminopimeloyl-D-alanyl-D-alanine → H+ + Undecaprenyl-diphospho-N-acetylmuramoyl-(N-acetylglucosamine)-L-ala-D-glu-meso-2,6-diaminopimeloyl-D-ala-D-ala + UDP  (cytosol)
   Genes: ABBFA_RS00725
   MetaNetX MNXR55985

27. glutamine synthetase (uaagmda), EC 6.3.1.2
   ATP + Ammonium + Undecaprenyl-diphospho-N-acetylmuramoyl-(N-acetylglucosamine)-L-ala-D-glu-meso-2,6-diaminopimeloyl-D-ala-D-ala → ADP + H+ + phosphate + Undecaprenyl-diphospho-N-acetylmuramoyl-(N-acetylglucosamine)-L-alanyl-D-glutaminyl-meso-2,6-diaminopimeloyl-D-alanyl-D-alanine  (cytosol)
   Genes: ABBFA_RS05395
   MetaNetX MNXR83021

28. Peptidoglycan subunit synthesis
   Peptidoglycan polymer (n-1 subunits) + H+ + Undecaprenyl-diphospho-N-acetylmuramoyl-(N-acetylglucosamine)-L-ala-D-glu-meso-2,6-diaminopimeloyl-D-ala-D-ala → Peptidoglycan polymer (n subunits) + CO2 + Undecaprenyl diphosphate  (cytosol)
   Genes: ABBFA_RS01600 or ABBFA_RS05745
   MetaNetX MNXR67415

29. undecaprenyl-diphosphatase, EC 3.6.1.27
   H2O + Undecaprenyl diphosphate → H+ + phosphate + Undecaprenyl phosphate  (cytosol)
   Genes: ABBFA_RS03530
   MetaNetX MNXR55989

30. phospho-N-acetylmuramoyl-pentapeptide-transferase (gamma-glutamate), EC 2.7.8.13
   UDP-N-acetylmuramoyl-L-alanyl-gamma-D-glutamyl-L-lysyl-D-alanyl-D-alanine + Undecaprenyl phosphate → Undecaprenyl-diphospho-N-acetylmuramoyl-L-alanyl-gamma-D-glutamyl-L-lysyl-D-alanyl-D-alanine + UMP  (cytosol)
   Genes: ABBFA_RS01585
   MetaNetX MNXR55822

31. UDP-N-acetylglucosamine-N-acetylmuramyl-(pentapeptide)pyrophosphoryl-undecaprenol N-acetylglucosamine transferase, EC 2.4.1.227
   Undecaprenyl-diphospho-N-acetylmuramoyl-L-alanyl-gamma-D-glutamyl-L-lysyl-D-alanyl-D-alanine + UDP-N-acetyl-alpha-D-glucosamine(2-) → H+ + Undecaprenyl-diphospho-N-acetylmuramoyl-(N-acetylglucosamine)-L-alanyl-gamma-D-glutamyl-L-lysyl-D-alanyl-D-alanine + UDP  (cytosol)
   Genes: ABBFA_RS00725
   MetaNetX MNXR55984

32. glutamine synthetase (uaaGgla), EC 6.3.1.2
   ATP + Ammonium + Undecaprenyl-diphospho-N-acetylmuramoyl-(N-acetylglucosamine)-L-alanyl-gamma-D-glutamyl-L-lysyl-D-alanyl-D-alanine → ADP + H+ + phosphate + Undecaprenyl-diphospho-N-acetylmuramoyl-(N-acetylglucosamine)-L-alanyl-D-isoglutaminyl-L-lysyl-D-alanyl-D-alanine  (cytosol)
   Genes: ABBFA_RS05395
   MetaNetX MNXR83020

33. Undecaprenyl diphosphate synthase, EC 2.5.1.31
   Farnesyl diphosphate + 8 Isopentenyl diphosphate → 8 Diphosphate + Undecaprenyl diphosphate  (cytosol)
   Genes: ABBFA_RS07310
   MetaNetX MNXR55990

34. URFGTT, EC 2.1.1.-
   2-Octaprenyl-6-methoxy-1,4-benzoquinone + S-Adenosyl-L-methionine → 2-Octaprenyl-3-methyl-6-methoxy-1,4-benzoquinone + S-Adenosyl-L-homocysteine + H+  (cytosol)
   Genes: 557600.4.1774_13.peg or 557600.4.3076_13.peg
   MetaNetX MNXR56039